A KEGG organism pathway
Organism: Corynebacterium aquilae (Prokaryotes > Bacteria > Actinomycetota > Corynebacterium)
The steps and any description are KEGG's general ones. This genome's genes are matched to them by orthology.

## Reaction sequence 1
1) Pyruvate => (S)-2-Acetolactate. (S)-2-Acetolactate + CO2 <=> 2 Pyruvate (R00226, EC 2.2.1.6). Catalysed by acetolactate synthase I/II/III large subunit: CAQU_05480; acetolactate synthase I/III small subunit: CAQU_05485.
2) (S)-2-Acetolactate <=> 3-Hydroxy-3-methyl-2-oxobutanoic acid (R05071, EC 1.1.1.86). Catalysed by ketol-acid reductoisomerase: CAQU_05490.
3) 3-Hydroxy-3-methyl-2-oxobutanoic acid => (R)-2,3-Dihydroxy-3-methylbutanoate. (R)-2,3-Dihydroxy-3-methylbutanoate + NADP+ <=> 3-Hydroxy-3-methyl-2-oxobutanoic acid + NADPH + H+ (R04440, EC 1.1.1.86). Catalysed by ketol-acid reductoisomerase: CAQU_05490.
- Alternative to steps 2-3: (S)-2-Acetolactate => (R)-2,3-Dihydroxy-3-methylbutanoate. (R)-2,3-Dihydroxy-3-methylbutanoate + NADP+ <=> (S)-2-Acetolactate + NADPH + H+ (R04439, EC 1.1.1.86). Catalysed by ketol-acid reductoisomerase: CAQU_05490.
4) (R)-2,3-Dihydroxy-3-methylbutanoate => 3-Methyl-2-oxobutanoic acid. (R)-2,3-Dihydroxy-3-methylbutanoate <=> 3-Methyl-2-oxobutanoic acid + H2O (R04441, EC 4.2.1.9). Catalysed by dihydroxy-acid dehydratase: CAQU_05465.
5) 3-Methyl-2-oxobutanoic acid <=> L-Valine. L-Valine + 2-Oxoglutarate <=> 3-Methyl-2-oxobutanoic acid + L-Glutamate (R01214, EC 2.6.1.42). Catalysed by branched-chain amino acid aminotransferase: CAQU_08670.
6) New starting compound: 2-Oxobutanoate => (S)-2-Aceto-2-hydroxybutanoate. Pyruvate + 2-Oxobutanoate <=> (S)-2-Aceto-2-hydroxybutanoate + CO2 (R08648, EC 2.2.1.6). Catalysed by acetolactate synthase I/II/III large subunit: CAQU_05480; acetolactate synthase I/III small subunit: CAQU_05485.
7) (S)-2-Aceto-2-hydroxybutanoate <=> (R)-3-Hydroxy-3-methyl-2-oxopentanoate (R05069, EC 1.1.1.86). Catalysed by ketol-acid reductoisomerase: CAQU_05490.
8) (R)-3-Hydroxy-3-methyl-2-oxopentanoate => (R)-2,3-Dihydroxy-3-methylpentanoate. (R)-2,3-Dihydroxy-3-methylpentanoate + NADP+ <=> (R)-3-Hydroxy-3-methyl-2-oxopentanoate + NADPH + H+ (R05068, EC 1.1.1.86). Catalysed by ketol-acid reductoisomerase: CAQU_05490.
9) (R)-2,3-Dihydroxy-3-methylpentanoate => (S)-3-Methyl-2-oxopentanoic acid. (R)-2,3-Dihydroxy-3-methylpentanoate <=> (S)-3-Methyl-2-oxopentanoic acid + H2O (R05070, EC 4.2.1.9). Catalysed by dihydroxy-acid dehydratase: CAQU_05465.
10) (S)-3-Methyl-2-oxopentanoic acid <=> L-Isoleucine. L-Isoleucine + 2-Oxoglutarate <=> (S)-3-Methyl-2-oxopentanoic acid + L-Glutamate (R02199, EC 2.6.1.42). Catalysed by branched-chain amino acid aminotransferase: CAQU_08670.

## Reaction sequence 2
1) L-Aspartate => 4-Phospho-L-aspartate. ATP + L-Aspartate <=> ADP + 4-Phospho-L-aspartate (R00480, EC 2.7.2.4). Catalysed by aspartate kinase: CAQU_00740.
2) 4-Phospho-L-aspartate => L-Aspartate 4-semialdehyde. L-Aspartate 4-semialdehyde + Orthophosphate + NADP+ <=> 4-Phospho-L-aspartate + NADPH + H+ (R02291, EC 1.2.1.11). Catalysed by aspartate-semialdehyde dehydrogenase: CAQU_00755.
3) L-Aspartate 4-semialdehyde => (2S,4S)-4-Hydroxy-2,3,4,5-tetrahydrodipicolinate. L-Aspartate 4-semialdehyde + Pyruvate <=> (2S,4S)-4-Hydroxy-2,3,4,5-tetrahydrodipicolinate + H2O (R10147, EC 4.3.3.7). Catalysed by 4-hydroxy-tetrahydrodipicolinate synthase: CAQU_07545, CAQU_07655.
4) (2S,4S)-4-Hydroxy-2,3,4,5-tetrahydrodipicolinate => 2,3,4,5-Tetrahydrodipicolinate. 2,3,4,5-Tetrahydrodipicolinate + NAD+ + H2O <=> (2S,4S)-4-Hydroxy-2,3,4,5-tetrahydrodipicolinate + NADH + H+ (R04198, EC 1.17.1.8). Catalysed by 4-hydroxy-tetrahydrodipicolinate reductase: CAQU_07555. Alternatively: 2,3,4,5-Tetrahydrodipicolinate + NADP+ + H2O <=> (2S,4S)-4-Hydroxy-2,3,4,5-tetrahydrodipicolinate + NADPH + H+ (R04199, EC 1.17.1.8). Catalysed by 4-hydroxy-tetrahydrodipicolinate reductase: CAQU_07555.
5) 2,3,4,5-Tetrahydrodipicolinate => N-Succinyl-2-L-amino-6-oxoheptanedioate. Succinyl-CoA + 2,3,4,5-Tetrahydrodipicolinate + H2O <=> CoA + N-Succinyl-2-L-amino-6-oxoheptanedioate (R04365, EC 2.3.1.117). Catalysed by 2,3,4,5-tetrahydropyridine-2,6-dicarboxylate N-succinyltransferase: CAQU_04735, CAQU_04745.
6) N-Succinyl-2-L-amino-6-oxoheptanedioate => N-Succinyl-LL-2,6-diaminoheptanedioate. N-Succinyl-LL-2,6-diaminoheptanedioate + 2-Oxoglutarate <=> N-Succinyl-2-L-amino-6-oxoheptanedioate + L-Glutamate (R04475, EC 2.6.1.17). Catalysed by acetylornithine/N-succinyldiaminopimelate aminotransferase: argD (CAQU_05915); N-succinyldiaminopimelate aminotransferase: CAQU_05945.
7) N-Succinyl-LL-2,6-diaminoheptanedioate => LL-2,6-Diaminoheptanedioate. N-Succinyl-LL-2,6-diaminoheptanedioate + H2O <=> Succinate + LL-2,6-Diaminoheptanedioate (R02734, EC 3.5.1.18). Catalysed by succinyl-diaminopimelate desuccinylase: CAQU_04750.
8) LL-2,6-Diaminoheptanedioate <=> meso-2,6-Diaminoheptanedioate (R02735, EC 5.1.1.7). Catalysed by diaminopimelate epimerase: CAQU_07425.
9) meso-2,6-Diaminoheptanedioate => L-Lysine. meso-2,6-Diaminoheptanedioate <=> L-Lysine + CO2 (R00451, EC 4.1.1.20). Catalysed by diaminopimelate decarboxylase: CAQU_05100.

## Reaction sequence 3
1) 5-Phospho-alpha-D-ribose 1-diphosphate => 1-(5-Phospho-D-ribosyl)-ATP. 1-(5-Phospho-D-ribosyl)-ATP + Diphosphate <=> ATP + 5-Phospho-alpha-D-ribose 1-diphosphate (R01071, EC 2.4.2.17). Catalysed by ATP phosphoribosyltransferase: CAQU_06380.
2) 1-(5-Phospho-D-ribosyl)-ATP => Phosphoribosyl-AMP. 1-(5-Phospho-D-ribosyl)-ATP + H2O <=> Phosphoribosyl-AMP + Diphosphate (R04035, EC 3.6.1.31). Catalysed by phosphoribosyl-ATP pyrophosphohydrolase: hisE (CAQU_06385).
3) Phosphoribosyl-AMP => 5-(5-Phospho-D-ribosylaminoformimino)-1-(5-phosphoribosyl)-imidazole-4-carboxamide. Phosphoribosyl-AMP + H2O <=> 5-(5-Phospho-D-ribosylaminoformimino)-1-(5-phosphoribosyl)-imidazole-4-carboxamide (R04037, EC 3.5.4.19). Catalysed by phosphoribosyl-AMP cyclohydrolase: CAQU_08160.
4) 5-(5-Phospho-D-ribosylaminoformimino)-1-(5-phosphoribosyl)-imidazole-4-carboxamide <=> N-(5'-Phospho-D-1'-ribulosylformimino)-5-amino-1-(5''-phospho-D-ribosyl)-4-imidazolecarboxamide (R04640, EC 5.3.1.16). Catalysed by phosphoribosyl isomerase A: CAQU_08175.
5) N-(5'-Phospho-D-1'-ribulosylformimino)-5-amino-1-(5''-phospho-D-ribosyl)-4-imidazolecarboxamide => D-erythro-1-(Imidazol-4-yl)glycerol 3-phosphate. N-(5'-Phospho-D-1'-ribulosylformimino)-5-amino-1-(5''-phospho-D-ribosyl)-4-imidazolecarboxamide + L-Glutamine <=> D-erythro-1-(Imidazol-4-yl)glycerol 3-phosphate + 1-(5'-Phosphoribosyl)-5-amino-4-imidazolecarboxamide + L-Glutamate (R04558, EC 4.3.2.10). Catalysed by imidazole glycerol-phosphate synthase subunit HisF: CAQU_08165; imidazole glycerol-phosphate synthase subunit HisH: CAQU_08180.
6) D-erythro-1-(Imidazol-4-yl)glycerol 3-phosphate => 3-(Imidazol-4-yl)-2-oxopropyl phosphate. D-erythro-1-(Imidazol-4-yl)glycerol 3-phosphate <=> 3-(Imidazol-4-yl)-2-oxopropyl phosphate + H2O (R03457, EC 4.2.1.19). Catalysed by imidazoleglycerol-phosphate dehydratase: CAQU_08220.
7) 3-(Imidazol-4-yl)-2-oxopropyl phosphate => L-Histidinol phosphate. L-Histidinol phosphate + 2-Oxoglutarate <=> 3-(Imidazol-4-yl)-2-oxopropyl phosphate + L-Glutamate (R03243, EC 2.6.1.9). Catalysed by histidinol-phosphate aminotransferase: CAQU_00495, CAQU_08225, CAQU_08805.
8) L-Histidinol phosphate => L-Histidinol. L-Histidinol phosphate + H2O <=> L-Histidinol + Orthophosphate (R03013, EC 3.1.3.15). Catalysed by histidinol-phosphatase: CAQU_03380.
9) L-Histidinol => L-Histidinal. L-Histidinol + NAD+ <=> L-Histidinal + NADH + H+ (R03012, EC 1.1.1.23). Catalysed by histidinol dehydrogenase: CAQU_08230.
10) L-Histidinal => L-Histidine. L-Histidinal + H2O + NAD+ <=> L-Histidine + NADH + H+ (R01163, EC 1.1.1.23). Catalysed by histidinol dehydrogenase: CAQU_08230.

## Reaction sequence 4
1) Phosphoenolpyruvate + D-Erythrose 4-phosphate => 2-Dehydro-3-deoxy-D-arabino-heptonate 7-phosphate. Phosphoenolpyruvate + D-Erythrose 4-phosphate + H2O <=> 2-Dehydro-3-deoxy-D-arabino-heptonate 7-phosphate + Orthophosphate (R01826, EC 2.5.1.54). Catalysed by 3-deoxy-7-phosphoheptulonate synthase: CAQU_08545.
2) 2-Dehydro-3-deoxy-D-arabino-heptonate 7-phosphate => 3-Dehydroquinate. 2-Dehydro-3-deoxy-D-arabino-heptonate 7-phosphate <=> 3-Dehydroquinate + Orthophosphate (R03083, EC 4.2.3.4). Catalysed by 3-dehydroquinate synthase: CAQU_06945.
3) 3-Dehydroquinate => 3-Dehydroshikimate. 3-Dehydroquinate <=> 3-Dehydroshikimate + H2O (R03084, EC 4.2.1.10). Catalysed by 3-dehydroquinate dehydratase II: CAQU_06940.
4) 3-Dehydroshikimate => Shikimate. Shikimate + NADP+ <=> 3-Dehydroshikimate + NADPH + H+ (R02413, EC 1.1.1.25). Catalysed by shikimate dehydrogenase: CAQU_04870.
5) Shikimate => Shikimate 3-phosphate. ATP + Shikimate <=> ADP + Shikimate 3-phosphate (R02412, EC 2.7.1.71). Catalysed by shikimate kinase: CAQU_06950.
6) Shikimate 3-phosphate => 5-O-(1-Carboxyvinyl)-3-phosphoshikimate. Phosphoenolpyruvate + Shikimate 3-phosphate <=> Orthophosphate + 5-O-(1-Carboxyvinyl)-3-phosphoshikimate (R03460, EC 2.5.1.19). Catalysed by 3-phosphoshikimate 1-carboxyvinyltransferase: CAQU_02960.
7) 5-O-(1-Carboxyvinyl)-3-phosphoshikimate => Chorismate. 5-O-(1-Carboxyvinyl)-3-phosphoshikimate <=> Chorismate + Orthophosphate (R01714, EC 4.2.3.5). Catalysed by chorismate synthase: CAQU_06955.

## Reaction sequence 5
1) Chorismate => Anthranilate. Chorismate + Ammonia <=> Anthranilate + Pyruvate + H2O (R00985, EC 4.1.3.27). Catalysed by anthranilate synthase component I: CAQU_12565; anthranilate synthase component II: CAQU_12570. Alternatively: Chorismate + L-Glutamine <=> Anthranilate + Pyruvate + L-Glutamate (R00986, EC 4.1.3.27). Catalysed by anthranilate synthase component I: CAQU_12565; anthranilate synthase component II: CAQU_12570.
2) Anthranilate => N-(5-Phospho-D-ribosyl)anthranilate. N-(5-Phospho-D-ribosyl)anthranilate + Diphosphate <=> Anthranilate + 5-Phospho-alpha-D-ribose 1-diphosphate (R01073, EC 2.4.2.18). Catalysed by anthranilate phosphoribosyltransferase: CAQU_12575.
3) N-(5-Phospho-D-ribosyl)anthranilate <=> 1-(2-Carboxyphenylamino)-1-deoxy-D-ribulose 5-phosphate (R03509, EC 5.3.1.24). Catalysed by indole-3-glycerol phosphate synthase / phosphoribosylanthranilate isomerase: CAQU_12580; phosphoribosyl isomerase A: CAQU_08175.
4) 1-(2-Carboxyphenylamino)-1-deoxy-D-ribulose 5-phosphate => Indoleglycerol phosphate. 1-(2-Carboxyphenylamino)-1-deoxy-D-ribulose 5-phosphate <=> Indoleglycerol phosphate + CO2 + H2O (R03508, EC 4.1.1.48). Catalysed by indole-3-glycerol phosphate synthase: CAQU_08150; indole-3-glycerol phosphate synthase / phosphoribosylanthranilate isomerase: CAQU_12580.
5) Indoleglycerol phosphate => L-Tryptophan. L-Serine + Indoleglycerol phosphate <=> L-Tryptophan + D-Glyceraldehyde 3-phosphate + H2O (R02722, EC 4.2.1.20). Catalysed by tryptophan synthase alpha chain: CAQU_12590; tryptophan synthase beta chain: CAQU_12585.

## Reaction sequence 6
1) Glycerone phosphate <=> D-Glyceraldehyde 3-phosphate. D-Glyceraldehyde 3-phosphate <=> Glycerone phosphate (R01015, EC 5.3.1.1). Catalysed by triosephosphate isomerase (TIM): CAQU_06740.
2) D-Glyceraldehyde 3-phosphate <=> 3-Phospho-D-glyceroyl phosphate. D-Glyceraldehyde 3-phosphate + Orthophosphate + NAD+ <=> 3-Phospho-D-glyceroyl phosphate + NADH + H+ (R01061, EC 1.2.1.12). Catalysed by glyceraldehyde 3-phosphate dehydrogenase (phosphorylating): CAQU_04125, CAQU_06750.
3) 3-Phospho-D-glyceroyl phosphate <=> 3-Phospho-D-glycerate. ATP + 3-Phospho-D-glycerate <=> ADP + 3-Phospho-D-glyceroyl phosphate (R01512, EC 2.7.2.3). Catalysed by phosphoglycerate kinase: pgk (CAQU_06745).
4) 3-Phospho-D-glycerate <=> 2-Phospho-D-glycerate. 2-Phospho-D-glycerate <=> 3-Phospho-D-glycerate (R01518, EC 5.4.2.11). Catalysed by 2,3-bisphosphoglycerate-dependent phosphoglycerate mutase: gpmA (CAQU_01340).
5) 2-Phospho-D-glycerate <=> Phosphoenolpyruvate. 2-Phospho-D-glycerate <=> Phosphoenolpyruvate + H2O (R00658, EC 4.2.1.11). Catalysed by enolase 1/2/3: eno (CAQU_04360).
6) Phosphoenolpyruvate => Pyruvate. ATP + Pyruvate <=> ADP + Phosphoenolpyruvate (R00200, EC 2.7.1.40). Catalysed by pyruvate kinase: CAQU_08130.

## Reaction sequence 7
1) L-Aspartate => 4-Phospho-L-aspartate. Reaction R00480 (CAQU_00740), as in step 1 of reaction sequence 2.
2) 4-Phospho-L-aspartate => L-Aspartate 4-semialdehyde. Reaction R02291 (CAQU_00755), as in step 2 of reaction sequence 2.
3) L-Aspartate 4-semialdehyde => L-Homoserine. L-Homoserine + NAD+ <=> L-Aspartate 4-semialdehyde + NADH + H+ (R01773, EC 1.1.1.3). Catalysed by homoserine dehydrogenase: CAQU_05115. Alternatively: L-Homoserine + NADP+ <=> L-Aspartate 4-semialdehyde + NADPH + H+ (R01775, EC 1.1.1.3). Catalysed by homoserine dehydrogenase: CAQU_05115.
4) L-Homoserine => O-Phospho-L-homoserine. ATP + L-Homoserine <=> ADP + O-Phospho-L-homoserine (R01771, EC 2.7.1.39). Catalysed by homoserine kinase: CAQU_05125.
5) O-Phospho-L-homoserine => L-Threonine. O-Phospho-L-homoserine + H2O <=> L-Threonine + Orthophosphate (R01466, EC 4.2.3.1). Catalysed by threonine synthase: CAQU_05120.

## Reaction sequence 8
1) D-Fructose 6-phosphate + D-Glyceraldehyde 3-phosphate <=> D-Erythrose 4-phosphate + D-Xylulose 5-phosphate (R01067, EC 2.2.1.1). Catalysed by transketolase: CAQU_06700.
2) D-Erythrose 4-phosphate + D-Fructose 6-phosphate <=> Sedoheptulose 7-phosphate + D-Glyceraldehyde 3-phosphate. Sedoheptulose 7-phosphate + D-Glyceraldehyde 3-phosphate <=> D-Erythrose 4-phosphate + D-Fructose 6-phosphate (R08575, EC 2.2.1.2). Catalysed by transaldolase: CAQU_06705.
3) Sedoheptulose 7-phosphate + D-Glyceraldehyde 3-phosphate <=> D-Ribose 5-phosphate + D-Xylulose 5-phosphate (R01641, EC 2.2.1.1). Catalysed by transketolase: CAQU_06700.
4) D-Xylulose 5-phosphate <=> D-Ribulose 5-phosphate. D-Ribulose 5-phosphate <=> D-Xylulose 5-phosphate (R01529, EC 5.1.3.1). Catalysed by ribulose-phosphate 3-epimerase: CAQU_06800.
5) D-Ribulose 5-phosphate <=> D-Ribose 5-phosphate. D-Ribose 5-phosphate <=> D-Ribulose 5-phosphate (R01056, EC 5.3.1.6). Catalysed by ribose 5-phosphate isomerase B: CAQU_09525.

## Reaction sequence 9
1) Oxaloacetate + Acetyl-CoA => Citrate. Citrate + CoA <=> Acetyl-CoA + H2O + Oxaloacetate (R00351, EC 2.3.3.1). Catalysed by citrate synthase: CAQU_03590.
2) Citrate => Isocitrate. Citrate <=> cis-Aconitate + H2O (R01325, EC 4.2.1.3). Catalysed by aconitate hydratase A / 2-methylisocitrate dehydratase: acnA (CAQU_06550). Then: Isocitrate <=> cis-Aconitate + H2O (R01900, EC 4.2.1.3). Catalysed by aconitate hydratase A / 2-methylisocitrate dehydratase: acnA. Alternatively: Citrate <=> Isocitrate (R01324, EC 4.2.1.3). Catalysed by aconitate hydratase A / 2-methylisocitrate dehydratase: acnA.
3) Isocitrate => 2-Oxoglutarate. Isocitrate + NADP+ <=> Oxalosuccinate + NADPH + H+ (R01899, EC 1.1.1.42). Catalysed by isocitrate dehydrogenase: CAQU_02520. Then: Oxalosuccinate <=> 2-Oxoglutarate + CO2 (R00268, EC 1.1.1.42). Catalysed by isocitrate dehydrogenase: CAQU_02520. Alternatively: Isocitrate + NADP+ <=> 2-Oxoglutarate + CO2 + NADPH + H+ (R00267, EC 1.1.1.42). Catalysed by isocitrate dehydrogenase: CAQU_02520.

## Reaction sequence 10
1) L-Glutamate => L-Glutamyl 5-phosphate. ATP + L-Glutamate <=> ADP + L-Glutamyl 5-phosphate (R00239, EC 2.7.2.11). Catalysed by glutamate 5-kinase: CAQU_09350.
2) L-Glutamyl 5-phosphate => L-Glutamate 5-semialdehyde. L-Glutamate 5-semialdehyde + Orthophosphate + NADP+ <=> L-Glutamyl 5-phosphate + NADPH + H+ (R03313, EC 1.2.1.41). Catalysed by glutamate-5-semialdehyde dehydrogenase: CAQU_09335.
3) L-Glutamate 5-semialdehyde => (S)-1-Pyrroline-5-carboxylate. L-Glutamate 5-semialdehyde <=> (S)-1-Pyrroline-5-carboxylate + H2O (R03314). Non-enzymatic.
4) (S)-1-Pyrroline-5-carboxylate => L-Proline. L-Proline + NADP+ <=> (S)-1-Pyrroline-5-carboxylate + NADPH + H+ (R01251, EC 1.5.1.2). Catalysed by pyrroline-5-carboxylate reductase: CAQU_01370.

## Reaction sequence 11
1) Carbamoyl phosphate + L-Ornithine => L-Citrulline. Carbamoyl phosphate + L-Ornithine <=> Orthophosphate + L-Citrulline (R01398, EC 2.1.3.3). Catalysed by ornithine carbamoyltransferase: CAQU_05920.
2) L-Citrulline + L-Aspartate => N-(L-Arginino)succinate. ATP + L-Citrulline + L-Aspartate <=> AMP + Diphosphate + N-(L-Arginino)succinate (R01954, EC 6.3.4.5). Catalysed by argininosuccinate synthase: CAQU_05935.
3) N-(L-Arginino)succinate => L-Arginine + Fumarate. N-(L-Arginino)succinate <=> Fumarate + L-Arginine (R01086, EC 4.3.2.1). Catalysed by argininosuccinate lyase: CAQU_05940.

## Reaction sequence 12
1) L-Serine => O-Acetyl-L-serine. L-Serine + Acetyl-CoA <=> O-Acetyl-L-serine + CoA (R00586, EC 2.3.1.30). Catalysed by serine O-acetyltransferase: CAQU_10310.
2) O-Acetyl-L-serine + Hydrogen sulfide => L-Cysteine. O-Acetyl-L-serine + Hydrogen sulfide <=> L-Cysteine + Acetate (R00897, EC 2.5.1.47). Catalysed by cysteine synthase: CAQU_10300.

## Reaction sequence 13 (genes listed for only part of it)
1) L-Aspartate => 4-Phospho-L-aspartate. Reaction R00480 (CAQU_00740), as in step 1 of reaction sequence 2.
2) 4-Phospho-L-aspartate => L-Aspartate 4-semialdehyde. Reaction R02291 (CAQU_00755), as in step 2 of reaction sequence 2.
3) L-Aspartate 4-semialdehyde => L-Homoserine. Reaction R01773 (CAQU_05115), as in step 3 of reaction sequence 7. Alternatively: Reaction R01775 (CAQU_05115), as in step 3 of reaction sequence 7.
4) L-Homoserine => O-Succinyl-L-homoserine. Reaction R01777. No gene is listed for this step.
5) O-Succinyl-L-homoserine => L-Cystathionine. Reaction R03260. No gene is listed for this step.
6) From the product of step 3: L-Homoserine => O-Phospho-L-homoserine. Reaction R01771 (CAQU_05125), as in step 4 of reaction sequence 7.
7) O-Phospho-L-homoserine => L-Cystathionine. Reaction R13363. No gene is listed for this step.
8) L-Cystathionine => L-Homocysteine. L-Cystathionine + H2O <=> L-Homocysteine + Ammonia + Pyruvate (R01286, EC 4.4.1.13). Catalysed by cysteine-S-conjugate beta-lyase: CAQU_09185.
9) L-Homocysteine => L-Methionine. 5-Methyltetrahydrofolate + L-Homocysteine <=> Tetrahydrofolate + L-Methionine (R00946, EC 2.1.1.13). Catalysed by 5-methyltetrahydrofolate--homocysteine methyltransferase: CAQU_06395.

## Reaction sequence 14 (genes listed for only part of it)
1) L-Glutamate => N-Acetyl-L-glutamate. Acetyl-CoA + L-Glutamate <=> CoA + N-Acetyl-L-glutamate (R00259, EC 2.3.1.1). Catalysed by glutamate N-acetyltransferase / amino-acid N-acetyltransferase: CAQU_05905; N-acetylglutamate synthase: CAQU_11230.
2) N-Acetyl-L-glutamate => N-Acetyl-L-glutamate 5-phosphate. Reaction R02649. No gene is listed for this step.
3) N-Acetyl-L-glutamate 5-phosphate => N-Acetyl-L-glutamate 5-semialdehyde. N-Acetyl-L-glutamate 5-semialdehyde + Orthophosphate + NADP+ <=> N-Acetyl-L-glutamate 5-phosphate + NADPH + H+ (R03443, EC 1.2.1.38). Catalysed by N-acetyl-gamma-glutamyl-phosphate reductase: CAQU_05900.
4) N-Acetyl-L-glutamate 5-semialdehyde => N-Acetylornithine. N-Acetylornithine + 2-Oxoglutarate <=> N-Acetyl-L-glutamate 5-semialdehyde + L-Glutamate (R02283, EC 2.6.1.11). Catalysed by acetylornithine/N-succinyldiaminopimelate aminotransferase: argD.
5) N-Acetylornithine + Carbamoyl phosphate => N-Acetyl-L-citrulline. Reaction R07245. No gene is listed for this step.
6) N-Acetyl-L-citrulline => L-Citrulline. Reaction R09107. No gene is listed for this step.
7) L-Citrulline + L-Aspartate => N-(L-Arginino)succinate. Reaction R01954 (CAQU_05935), as in step 2 of reaction sequence 11.
8) N-(L-Arginino)succinate => L-Arginine + Fumarate. Reaction R01086 (CAQU_05940), as in step 3 of reaction sequence 11.

## Reaction sequence 15
1) Chorismate <=> Prephenate (R01715, EC 5.4.99.5). Catalysed by chorismate mutase: CAQU_03780.
2) Prephenate => Phenylpyruvate. Prephenate <=> Phenylpyruvate + H2O + CO2 (R01373, EC 4.2.1.51). Catalysed by prephenate dehydratase: CAQU_12020.
3) Phenylpyruvate => L-Phenylalanine. L-Phenylalanine + 2-Oxoglutarate <=> Phenylpyruvate + L-Glutamate (R00694, EC 2.6.1.9). Catalysed by histidinol-phosphate aminotransferase: CAQU_00495, CAQU_08225, CAQU_08805.

## Reaction sequence 16
1) Chorismate => Prephenate. Reaction R01715 (CAQU_03780), as in step 1 of reaction sequence 15.
2) Prephenate => 3-(4-Hydroxyphenyl)pyruvate. Prephenate + NAD+ <=> 3-(4-Hydroxyphenyl)pyruvate + CO2 + NADH + H+ (R01728, EC 1.3.1.12). Catalysed by prephenate dehydrogenase: CAQU_00560.
3) 3-(4-Hydroxyphenyl)pyruvate => L-Tyrosine. L-Tyrosine + 2-Oxoglutarate <=> 3-(4-Hydroxyphenyl)pyruvate + L-Glutamate (R00734, EC 2.6.1.9). Catalysed by histidinol-phosphate aminotransferase: CAQU_00495, CAQU_08225, CAQU_08805.

## Reaction sequence 17 (genes listed for only part of it)
1) Pyruvate => (R)-2-Methylmalate. Reaction R07399. No gene is listed for this step.
2) (R)-2-Methylmalate => 2-Methylmaleate. (R)-2-Methylmalate <=> 2-Methylmaleate + H2O (R03896, EC 4.2.1.35). Catalysed by 3-isopropylmalate/(R)-2-methylmalate dehydratase large subunit: CAQU_05655; 3-isopropylmalate/(R)-2-methylmalate dehydratase small subunit: CAQU_05660.
3) 2-Methylmaleate => D-erythro-3-Methylmalate. 2-Methylmaleate + H2O <=> D-erythro-3-Methylmalate (R03898, EC 4.2.1.35). Catalysed by 3-isopropylmalate/(R)-2-methylmalate dehydratase large subunit: CAQU_05655; 3-isopropylmalate/(R)-2-methylmalate dehydratase small subunit: CAQU_05660.
4) D-erythro-3-Methylmalate => 2-Oxobutanoate. 2-Oxobutanoate + CO2 + NADH + H+ <=> D-erythro-3-Methylmalate + NAD+ (R00994, EC 1.1.1.85). Catalysed by 3-isopropylmalate dehydrogenase: CAQU_05550.

## Reaction sequence 18 (genes listed for only part of it)
1) 3-Phospho-D-glycerate <=> 3-Phosphonooxypyruvate. 3-Phospho-D-glycerate + NAD+ <=> 3-Phosphonooxypyruvate + NADH + H+ (R01513, EC 1.1.1.95). Catalysed by D-3-phosphoglycerate dehydrogenase / 2-oxoglutarate reductase: CAQU_05510.
2) 3-Phosphonooxypyruvate <=> O-Phospho-L-serine. O-Phospho-L-serine + 2-Oxoglutarate <=> 3-Phosphonooxypyruvate + L-Glutamate (R04173, EC 2.6.1.52). Catalysed by phosphoserine aminotransferase: CAQU_03585.
3) O-Phospho-L-serine => L-Serine. Reaction R00582. No gene is listed for this step.

## Reaction sequence 19 (genes listed for only part of it)
1) D-Ribulose 5-phosphate + Formaldehyde <=> D-arabino-Hex-3-ulose 6-phosphate. Reaction R05338. No gene is listed for this step.
2) D-arabino-Hex-3-ulose 6-phosphate <=> D-Fructose 6-phosphate. Reaction R05339. No gene is listed for this step.
3) D-Fructose 6-phosphate <=> D-Fructose 1,6-bisphosphate. ATP + D-Fructose 6-phosphate <=> ADP + D-Fructose 1,6-bisphosphate (R00756, EC 2.7.1.11). Catalysed by ATP-dependent phosphofructokinase / diphosphate-dependent phosphofructokinase: CAQU_05395.
4) D-Fructose 1,6-bisphosphate <=> D-Glyceraldehyde 3-phosphate. D-Fructose 1,6-bisphosphate <=> Glycerone phosphate + D-Glyceraldehyde 3-phosphate (R01068, EC 4.1.2.13). Catalysed by fructose-bisphosphate aldolase, class II: CAQU_11355, CAQU_11805.

## Further reactions
- L-Threonine => 2-Oxobutanoate. L-Threonine <=> 2-Oxobutanoate + Ammonia (R00996, EC 4.3.1.19). Catalysed by threonine dehydratase: CAQU_08310.
- L-Methionine => S-Adenosyl-L-methionine. Orthophosphate + Diphosphate + S-Adenosyl-L-methionine <=> ATP + L-Methionine + H2O (R00177, EC 2.5.1.6). Catalysed by S-adenosylmethionine synthetase: CAQU_06825.
- N-Acetylornithine => L-Ornithine. N-Acetylornithine + L-Glutamate <=> L-Ornithine + N-Acetyl-L-glutamate (R02282, EC 2.3.1.35). Catalysed by glutamate N-acetyltransferase / amino-acid N-acetyltransferase: CAQU_05905.
- L-Arogenate => L-Phenylalanine. L-Arogenate <=> L-Phenylalanine + H2O + CO2 (R00691, EC 4.2.1.51). Catalysed by prephenate dehydratase: CAQU_12020.
- D-Ribose 5-phosphate => 5-Phospho-alpha-D-ribose 1-diphosphate. ATP + D-Ribose 5-phosphate <=> AMP + 5-Phospho-alpha-D-ribose 1-diphosphate (R01049, EC 2.7.6.1). Catalysed by ribose-phosphate pyrophosphokinase: CAQU_04275.
- Pyruvate => Oxaloacetate. ATP + Pyruvate + HCO3- <=> ADP + Orthophosphate + Oxaloacetate (R00344, EC 6.4.1.1). Catalysed by pyruvate carboxylase: CAQU_02630.
- 3-Methyl-2-oxobutanoic acid => alpha-Isopropylmalate. alpha-Isopropylmalate + CoA <=> Acetyl-CoA + 3-Methyl-2-oxobutanoic acid + H2O (R01213, EC 2.3.3.13). Catalysed by 2-isopropylmalate synthase: CAQU_00720.
- alpha-Isopropylmalate => (2R,3S)-3-Isopropylmalate. (2R,3S)-3-Isopropylmalate <=> alpha-Isopropylmalate (R10170, EC 4.2.1.33). Catalysed by 3-isopropylmalate/(R)-2-methylmalate dehydratase large subunit: CAQU_05655; 3-isopropylmalate/(R)-2-methylmalate dehydratase small subunit: CAQU_05660.
- (2R,3S)-3-Isopropylmalate => 4-Methyl-2-oxopentanoate. (2R,3S)-3-Isopropylmalate + NAD+ <=> 4-Methyl-2-oxopentanoate + CO2 + NADH + H+ (R10052, EC 1.1.1.85). Catalysed by 3-isopropylmalate dehydrogenase: CAQU_05550.
- L-Aspartate => L-Asparagine. ATP + L-Aspartate + L-Glutamine + H2O <=> AMP + Diphosphate + L-Asparagine + L-Glutamate (R00578, EC 6.3.5.4). Catalysed by asparagine synthase (glutamine-hydrolysing): CAQU_08635.
- L-Glutamate => L-Glutamine. ATP + L-Glutamate + Ammonia <=> ADP + Orthophosphate + L-Glutamine (R00253, EC 6.3.1.2). Catalysed by glutamine synthetase: CAQU_08710, CAQU_08770.
- Glycine <=> L-Serine. 5,10-Methylenetetrahydrofolate + Glycine + H2O <=> Tetrahydrofolate + L-Serine (R00945, EC 2.1.2.1). Catalysed by glycine hydroxymethyltransferase: CAQU_04425.
- L-Serine => Pyruvate. L-Serine <=> Pyruvate + Ammonia (R00220, EC 4.3.1.17, 4.3.1.19). Catalysed by L-serine dehydratase: CAQU_03985; threonine dehydratase: CAQU_08310.
- 2-Oxoglutarate <=> L-Glutamate. L-Alanine + 2-Oxoglutarate <=> Pyruvate + L-Glutamate (R00258, EC 2.6.1.2). Catalysed by alanine-synthesizing transaminase: CAQU_11515.
- (S)-1-Pyrroline-5-carboxylate => L-Proline. L-Proline + NAD+ <=> (S)-1-Pyrroline-5-carboxylate + NADH + H+ (R01248, EC 1.5.1.2). Catalysed by pyrroline-5-carboxylate reductase: CAQU_01370.
- O-Phospho-L-serine => L-Cysteine. O-Phospho-L-serine + Hydrogen sulfide <=> L-Cysteine + Orthophosphate (R07274, EC 2.5.1.47). Catalysed by cysteine synthase: CAQU_10300.
- L-Histidinol => L-Histidine. L-Histidinol + 2 NAD+ + H2O <=> L-Histidine + 2 NADH + 2 H+ (R01158, EC 1.1.1.23). Catalysed by histidinol dehydrogenase: CAQU_08230.
- L-Leucine <=> 4-Methyl-2-oxopentanoate. L-Leucine + 2-Oxoglutarate <=> 4-Methyl-2-oxopentanoate + L-Glutamate (R01090, EC 2.6.1.42). Catalysed by branched-chain amino acid aminotransferase: CAQU_08670.

The pathway described above: Biosynthesis of amino acids - Corynebacterium aquilae
KEGG pathway caqu01230
Class: Pathway map

This map presents a modular architecture of the biosynthesis pathways of twenty amino acids, which may be viewed as consisting of the core part and its extensions. The core part is the KEGG module for conversion of three-carbon compounds from glyceraldehyde-3P to pyruvate, together with the pathways around serine and glycine. This KEGG module is the most conserved one in the KEGG MODULE database and is found in almost all the completely sequenced genomes. The extensions are the pathways containing the reaction modules RM001, RM033, RM032, and RM002 for biosynthesis of branched-chain amino acids (left) and basic amino acids (bottom), and the pathways for biosynthesis of histidine and aromatic amino acids (top right). It is interesting to note that the so-called essential amino acids that cannot be synthesized in human and other organisms generally appear in these extensions. Furthermore, the bottom extension of basic amino acids appears to be most divergent containing multiple pathways for lysine biosynthesis and multiple gene sets for arginine biosynthesis.

## Modules complete in this genome
- Valine/isoleucine biosynthesis, pyruvate => valine / 2-oxobutanoate => isoleucine (M00019)
- Cysteine biosynthesis, serine => cysteine (M00021)
- Shikimate pathway, phosphoenolpyruvate + erythrose-4P => chorismate (M00022)
- Tryptophan biosynthesis, chorismate => tryptophan (M00023)
- Histidine biosynthesis, PRPP => histidine (M00026)
- Citrate cycle, first carbon oxidation, oxaloacetate => 2-oxoglutarate (M00010)
- Glycolysis, core module involving three-carbon compounds (M00002)
- PRPP biosynthesis, ribose-5P => PRPP (M00005)
- Pentose phosphate pathway, non-oxidative phase, fructose-6P => ribose-5P (M00007)
- Proline biosynthesis, glutamate => proline (M00015)
- Lysine biosynthesis, succinyl-DAP pathway, aspartate => lysine (M00016)
- Threonine biosynthesis, aspartate => homoserine => threonine (M00018)
- Isoleucine biosynthesis, threonine => 2-oxobutanoate => isoleucine (M00570)
- Leucine biosynthesis, 2-oxoisovalerate => 2-oxoisocaproate (M00432)
- Arginine biosynthesis, ornithine => arginine (M00844)
